Chloroalkane and chloroalkene degradation in Latilactobacillus sakei
Subsystem of Lactobacillus sakei strain J18 (Tjmoutinho/Lactobacillus), a genome-scale metabolic model of Latilactobacillus sakei. It holds 3 reactions and 6 genes.
The model file names no subsystems; reactions are grouped by the subsystem or pathway that their identifiers have in BiGG, VMH, KEGG or MetaCyc, so a group may be only a fragment of its pathway.

1. trans-3-Chloro-2-propene-1-ol:NAD+ oxidoreductase (rxn14054_c), EC 1.1.1.1
   NAD + trans-3-Chloro-2-propene-1-ol <-> NADH + H+ + 3-Chloroallyl aldehyde  (cytosol)
   Genes: 1599__SBML_DOTaSBML_DOT__peg_._1522 or 1599__SBML_DOTaSBML_DOT__peg_._1649 or 1599__SBML_DOTaSBML_DOT__peg_._281 or 1599__SBML_DOTaSBML_DOT__peg_._428 or 1599__SBML_DOTaSBML_DOT__peg_._734

2. cis-3-Chloro-2-propene-1-ol:NAD+ oxidoreductase (rxn14089_c), EC 1.1.1.1
   NAD + cis-3-Chloro-2-propene-1-ol <-> NADH + H+ + cis-3-Chloroallyl aldehyde  (cytosol)
   Genes: 1599__SBML_DOTaSBML_DOT__peg_._1522 or 1599__SBML_DOTaSBML_DOT__peg_._1649 or 1599__SBML_DOTaSBML_DOT__peg_._281 or 1599__SBML_DOTaSBML_DOT__peg_._428 or 1599__SBML_DOTaSBML_DOT__peg_._734

3. dichloromethane chloride-lyase (adding H2O; chloride-hydrolysing; formaldehyde-forming) (rxn00428_c), EC 4.5.1.3
   H2O + Dichloromethane <-> Formaldehyde + 2 H+ + 2 Cl-  (cytosol)
   Genes: 1599__SBML_DOTaSBML_DOT__peg_._1255

Genes: 1599__SBML_DOTaSBML_DOT__peg_._1522, 1599__SBML_DOTaSBML_DOT__peg_._1649, 1599__SBML_DOTaSBML_DOT__peg_._281, 1599__SBML_DOTaSBML_DOT__peg_._428, 1599__SBML_DOTaSBML_DOT__peg_._734, 1599__SBML_DOTaSBML_DOT__peg_._1255